One subsystem of ViNE_precursor (diCenzo-GC/ViNE_Reconstruction), a genome-scale metabolic model of an organism or community that the file does not name: 20 reactions.

1. RXN2GG-5323
   NoduleI_UDP-GLUCOSE + NoduleI_CPD2GG-5319 => NoduleI_PROTON + NoduleI_UDP + NoduleI_CPD2GG-5321  (C)

2. RXN2GG-5324
   NoduleI_WATER + NoduleI_CPD2GG-5321 => NoduleI_GLC + NoduleI_CPD2GG-5319  (C)

3. RXN2GG-5327
   NoduleI_WATER + NoduleI_ATP + NoduleI_MALONYL-COA + NoduleI_CPD2GG-5321 => NoduleI_PROTON + NoduleI_CO-A + NoduleI_AMP + NoduleI_PPI + NoduleI_CPD2GG-5320  (C)

4. RXN2GG-5325
   NoduleI_WATER + NoduleI_CPD2GG-5320 => NoduleI_PROTON + NoduleI_MALONATE + NoduleI_CPD2GG-5321  (C)

5. RXN2GG-5323
   NoduleIId_UDP-GLUCOSE + NoduleIId_CPD2GG-5319 => NoduleIId_PROTON + NoduleIId_UDP + NoduleIId_CPD2GG-5321  (C)

6. RXN2GG-5324
   NoduleIId_WATER + NoduleIId_CPD2GG-5321 => NoduleIId_GLC + NoduleIId_CPD2GG-5319  (C)

7. RXN2GG-5327
   NoduleIId_WATER + NoduleIId_ATP + NoduleIId_MALONYL-COA + NoduleIId_CPD2GG-5321 => NoduleIId_PROTON + NoduleIId_CO-A + NoduleIId_AMP + NoduleIId_PPI + NoduleIId_CPD2GG-5320  (C)

8. RXN2GG-5325
   NoduleIId_WATER + NoduleIId_CPD2GG-5320 => NoduleIId_PROTON + NoduleIId_MALONATE + NoduleIId_CPD2GG-5321  (C)

9. RXN2GG-5323
   NoduleIIp_UDP-GLUCOSE + NoduleIIp_CPD2GG-5319 => NoduleIIp_PROTON + NoduleIIp_UDP + NoduleIIp_CPD2GG-5321  (C)

10. RXN2GG-5324
   NoduleIIp_WATER + NoduleIIp_CPD2GG-5321 => NoduleIIp_GLC + NoduleIIp_CPD2GG-5319  (C)

11. RXN2GG-5327
   NoduleIIp_WATER + NoduleIIp_ATP + NoduleIIp_MALONYL-COA + NoduleIIp_CPD2GG-5321 => NoduleIIp_PROTON + NoduleIIp_CO-A + NoduleIIp_AMP + NoduleIIp_PPI + NoduleIIp_CPD2GG-5320  (C)

12. RXN2GG-5325
   NoduleIIp_WATER + NoduleIIp_CPD2GG-5320 => NoduleIIp_PROTON + NoduleIIp_MALONATE + NoduleIIp_CPD2GG-5321  (C)

13. RXN2GG-5323
   NoduleIZ_UDP-GLUCOSE + NoduleIZ_CPD2GG-5319 => NoduleIZ_PROTON + NoduleIZ_UDP + NoduleIZ_CPD2GG-5321  (C)

14. RXN2GG-5324
   NoduleIZ_WATER + NoduleIZ_CPD2GG-5321 => NoduleIZ_GLC + NoduleIZ_CPD2GG-5319  (C)

15. RXN2GG-5327
   NoduleIZ_WATER + NoduleIZ_ATP + NoduleIZ_MALONYL-COA + NoduleIZ_CPD2GG-5321 => NoduleIZ_PROTON + NoduleIZ_CO-A + NoduleIZ_AMP + NoduleIZ_PPI + NoduleIZ_CPD2GG-5320  (C)

16. RXN2GG-5325
   NoduleIZ_WATER + NoduleIZ_CPD2GG-5320 => NoduleIZ_PROTON + NoduleIZ_MALONATE + NoduleIZ_CPD2GG-5321  (C)

17. RXN2GG-5323
   NoduleIII_UDP-GLUCOSE + NoduleIII_CPD2GG-5319 => NoduleIII_PROTON + NoduleIII_UDP + NoduleIII_CPD2GG-5321  (C)

18. RXN2GG-5324
   NoduleIII_WATER + NoduleIII_CPD2GG-5321 => NoduleIII_GLC + NoduleIII_CPD2GG-5319  (C)

19. RXN2GG-5327
   NoduleIII_WATER + NoduleIII_ATP + NoduleIII_MALONYL-COA + NoduleIII_CPD2GG-5321 => NoduleIII_PROTON + NoduleIII_CO-A + NoduleIII_AMP + NoduleIII_PPI + NoduleIII_CPD2GG-5320  (C)

20. RXN2GG-5325
   NoduleIII_WATER + NoduleIII_CPD2GG-5320 => NoduleIII_PROTON + NoduleIII_MALONATE + NoduleIII_CPD2GG-5321  (C)

Subsystem: irilone conjugates interconversion